AGORA2 Veillonella parvula ATCC 17745, a genome-scale metabolic model of Veillonella parvula ATCC 17745: subsystems with one or two reactions

Chlorocyclohexane and chlorobenzene degradation
- 2-Chloro-cis,cis-muconate + proton <-> Hydrochloric Acid + trans-4-Carboxymethylenebut-2-en-4-olide in the cytosol. 2-chloro-2,5-dihydro-5-oxofuran-2-acetate lyase (decyclizing), encoded by WP_004693293.1.
- 2-Chloro-2,5-dihydro-5-oxofuran-2-acetate <-> 3-Chloro-cis,cis-muconate + proton in the cytosol. (2R)-2-chloro-2,5-dihydro-5-oxofuran-2-acetate lyase (ring-opening), encoded by WP_004693293.1.

Carbon fixation pathways in prokaryotes
- 3-hydroxypropanoyl-CoA(4-) <-> Water + acryloyl-CoA(4-) in the cytosol. 3-Hydroxypropionyl-CoA hydro-lyase, encoded by WP_004695189.1.

Plant polysaccharide degradation
- Apigenin 7-O-beta-D-glucoside + UDP-apiose <-> Apigenin 7-O-[beta-D-apiosyl-(1->2)-beta-D-glucoside] + proton + UDP in the cytosol. UDP-apiose:apigenin 7-O-beta-D-glucoside 2-O-beta-D-apiofuranosyltransferase, encoded by HMPREF1035_RS07145.

Atrazine degradation
- Biuret + Water <-> Allophanate + Ammonium in the cytosol. biuret amidohydrolase, encoded by HMPREF1035_RS07290 or WP_004695669.1.
- Biuret + Water + proton <-> Carbon dioxide + Ammonium + Urea in the cytosol. Biuret amidohydrolase, encoded by HMPREF1035_RS07290 or WP_004695669.1.

Transport, extracellular
- Benzamide [extracellular space] <-> Benzamide [periplasm]. Benzamide diffusion extracellular to periplasm, no gene assigned.

C5-branched dibasic acid metabolism
- (3S)-Citryl-CoA <-> Acetyl-CoA + proton + Oxaloacetate in the cytosol. (3S)-citryl-CoA oxaloacetate-lyase (acetyl-CoA-forming), encoded by WP_004696358.1.

Toluene degradation
- 4-Methylmuconolactone <-> 3-Methylmuconolactone in the cytosol. 4-Carboxymethyl-4-methylbut-2-en-1,4-olide methylmutase, encoded by WP_004693731.1.

Polyketide sugar unit biosynthesis
- CDP-4-dehydro-3-6-dideoxy-D-glucose + Water + Nicotinamide adenine dinucleotide <-> CDP-4-dehydro-6-deoxy-D-glucose + proton + Nicotinamide adenine dinucleotide - reduced in the cytosol. CDP-4-dehydro-3,6-dideoxy-D-glucose:NAD+ 3-oxydoreductase, encoded by WP_004693881.1.
- CDP-4-dehydro-3-6-dideoxy-D-glucose + Water + Nicotinamide adenine dinucleotide phosphate <-> CDP-4-dehydro-6-deoxy-D-glucose + proton + Nicotinamide adenine dinucleotide phosphate - reduced in the cytosol. CDP-4-dehydro-3,6-dideoxy-D-glucose:NADP+ 3-oxydoreductase, encoded by WP_004693881.1.

Nicotine degradation
- 2,6-Dihydroxypseudooxynicotine + Water <-> 2,6-Dihydroxypyridine + 4-Methylaminobutyrate + proton in the cytosol. 2,6-dihydroxypseudooxynicotine hydrolase, encoded by HMPREF1035_RS08770.
- 2,3-Dimethylmalate <-> Propionate + Pyruvate in the cytosol. 2,3-Dimethylmalate pyruvate-lyase, encoded by WP_004693709.1.

Squalene and cholesterol synthesis
- (R)-5-Diphosphomevalonate + ATP -> ADP + Carbon dioxide + Isopentenyl diphosphate + hydrogenphosphate in the cytosol. Diphosphomevalonate Decarboxylase, Cytosol, encoded by WP_004694035.1.
- Farnesyl diphosphate <-> alpha-Farnesene + Diphosphate in the cytosol. (2E,6E)-farnesyl-diphosphate diphosphate-lyase(alpha-farnesene-forming), encoded by HMPREF1035_RS05365 or WP_004694953.1.

Ascorbate and aldarate metabolism
- D-Galactarate -> 5-Dehydro-4-deoxy-D-glucarate + Water in the cytosol. galactarate dehydratase (EC 4.2.1.42), encoded by HMPREF1035_RS01465.
- L-gulono-1,4-lactone + Water <-> L-gulonate + proton in the cytosol. L-Gulono-1,4-lactone lactonohydrolase, encoded by WP_004693256.1.

tRNA Charging
- L-Glutamyl-tRNA(Glu) + proton + Nicotinamide adenine dinucleotide phosphate - reduced -> L-Glutamate 1-semialdehyde + Nicotinamide adenine dinucleotide phosphate + tRNA (Glu) in the cytosol. glutamyl-tRNA reductase (EC 1.2.1.70), encoded by hemA [WP_004695233.1] or HMPREF1035_RS06280.
- ATP + L-glutamate + tRNA (Glu) -> AMP + L-Glutamyl-tRNA(Glu) + Diphosphate in the cytosol. Glutamyl-tRNA synthetase (EC 6.1.1.17), encoded by HMPREF1035_RS08130.

Geraniol degradation
- Water + Nicotinamide adenine dinucleotide + trans-Citral <-> Geranic acid + 2 proton + Nicotinamide adenine dinucleotide - reduced in the cytosol. geranial:NAD+ oxidoreductase, encoded by HMPREF1035_RS07700 or WP_004695831.1.

Nitrogen metabolism
- Water + Nicotinamide adenine dinucleotide + Ammonium <-> 2 proton + Hydroxylamine + Nicotinamide adenine dinucleotide - reduced in the cytosol. NADH:hydroxylamine oxidoreductase, encoded by WP_004695081.1 or HMPREF1035_RS05810.

Xylene degradation
- 2-Hydroxy-6-oxo-7-methylocta-2,4-dienoate + Water <-> proton + Isobutyrate, 2-Methylpropanoate + 2-Oxopent-4-enoate in the cytosol. 2-Hydroxy-6-oxo-7-methylocta-2,4-dienoate acylhydrolase, encoded by HMPREF1035_RS08770.
- Acetate + proton + 2-Oxopent-4-enoate <-> 2-Hydroxy-6-oxo-hept-2,4-dienoate + Water in the cytosol. 2-hydroxymuconic semi-aldehyde (m-xylene), encoded by HMPREF1035_RS08770.

Arachidonic acid metabolism
- 5(S)-HPETE(1-) + 2 Reduced glutathione -> 5(S)-HETE + Oxidized glutathione + Water in the cytosol. Glutathione Peroxidase (EC 1.11.1.9), encoded by CKV63_RS08825 [WP_004694635.1] or HMPREF1035_RS04455.

Naphthalene degradation
- Pyruvate + Salicylaldehyde <-> Water + trans-O-Hydroxybenzylidenepyruvate in the cytosol. (3E)-4-(2-hydroxyphenyl)-2-oxobut-3-enoate hydro-lyase, encoded by HMPREF1035_RS09085.

Biosynthesis of siderophore group nonribosomal peptides
- Water + Isochorismate -> 2,3-Dihydro-2,3-dihydroxybenzoate + Pyruvate in the cytosol. isochorismatase (EC 3.3.2.1), encoded by HMPREF1035_RS03475.

Taurine and hypotaurine metabolism
- L-cysteate(1-) + proton -> Carbon dioxide + Taurine in the cytosol. 3-Sulfoalanine Carboxy-Lyase (EC 4.1.1.15, 4.1.1.29), encoded by HMPREF1035_RS01135.
- L-arginine + Taurine <-> Ornithine + Taurocyamine in the cytosol. L-arginine:taurine amidinotransferase, encoded by HMPREF1035_RS06760.

Histone phosphorylation
- Protein serine <-> [Protein]-D-serine in the cytosol. [Protein]-L-serine epimerase, encoded by WP_004693600.1 or HMPREF1035_RS01940.
- ATP + Protein histidine -> ADP + proton + Protein N-pros-phosphohistidine in the cytosol. ATP:protein-L-histidine N(pi)-phosphotransferase, encoded by WP_004696461.1 or HMPREF1035_RS09270.

Limonene and pinene degradation
- cis-2-Methyl-5-isopropylhexa-2,5-dienal + Water + Nicotinamide adenine dinucleotide <-> cis-2-Methyl-5-isopropylhexa-2,5-dienoic acid + 2 proton + Nicotinamide adenine dinucleotide - reduced in the cytosol. cis-2-Methyl-5-isopropylhexa-2,5-dienal dehydrogenase, encoded by HMPREF1035_RS07700 or WP_004695831.1.
- Water + Nicotinamide adenine dinucleotide + trans-2-Methyl-5-isopropylhexa-2,5-dienal <-> 2 proton + Nicotinamide adenine dinucleotide - reduced + trans-2-Methyl-5-isopropylhexa-2,5-dienoic acid in the cytosol. trans-2-Methyl-5-isopropylhexa-2,5-dienal dehydrogenase, encoded by WP_004695831.1 or HMPREF1035_RS07700.

Primary amine metabolism
- Water + N-Methyl-2-oxoglutaramate <-> 2-Oxoglutarate + methylammonium in the cytosol. N-Methyl-2-oxoglutaramate methylamidohydrolase, encoded by WP_004694613.1.

Unassigned
- proton + Oxaloacetate -> Carbon dioxide + Pyruvate in the cytosol. Oxaloacetate Decarboxylase (EC 1.1.1.38, 1.1.1.40, 4.1.1.-, 4.1.1.3), encoded by HMPREF1035_RS09320 or HMPREF1035_RS09315.
- ATP + D-glycerate -> 3-Phospho-D-glycerate + ADP + proton in the cytosol. ATP:(R)-Glycerate 3-Phosphotransferase Ec:2.7.1.31, encoded by WP_004695372.1 or HMPREF1035_RS06600.

Oxalate metabolism
- ATP + Coenzyme A + proton + oxalate(2-) <-> AMP + oxalyl-CoA + Diphosphate in the cytosol. Oxalate:CoA ligase (AMP-forming) (EC 6.2.1.8), encoded by HMPREF1035_RS07590.

Cyanoamino acid metabolism
- (Z)-Phenylacetaldehyde oxime <-> Benzyl cyanide + Water in the cytosol. (Z)-phenylacetaldehyde-oxime hydro-lyase, encoded by HMPREF1035_RS02845 or WP_004693964.1.

Oxidative phosphorylation
- Water + Diphosphate -> proton + 2 hydrogenphosphate in the cytosol. Inorganic Diphosphatase (EC 3.6.1.1), encoded by WP_004695974.1 or HMPREF1035_RS08050.

Isoquinoline alkaloid biosynthesis
- 1,2-Dehydroreticulinium + Nicotinamide adenine dinucleotide phosphate - reduced <-> Nicotinamide adenine dinucleotide phosphate + (R)-Reticuline in the cytosol. (R)-reticuline:NADP+ oxidoreductase, encoded by WP_004694494.1.
- S-Adenosyl-L-methionine + Phospholipid olefinic fatty acid <-> S-Adenosyl-L-homocysteine + proton + Phospholipid methylene fatty acid in the cytosol. S-Adenosyl-L-methionine:unsaturated-phospholipid methyltransferase, encoded by HMPREF1035_RS00310.

Carbon fixation in photosynthetic organisms
- Water + Sedoheptulose 1,7-bisphosphate -> hydrogenphosphate + Sedoheptulose 7-phosphate in the cytosol. Sedoheptulose 1,7-bisphosphate 1-phosphohydrolase, encoded by HMPREF1035_RS03445 or WP_004694215.1.

Selenoamino acid metabolism
- Water + Se-Adenosylselenohomocysteine -> Adenosine + Selenohomocysteine in the cytosol. Se-Adenosylselenohomocysteine Hydrolase (EC 3.3.1.1), encoded by HMPREF1035_RS03475.
- ATP + Water + Selenide -> AMP + hydrogenphosphate + Selenophosphate in the cytosol. Selenophosphate Synthase (EC 2.7.9.3), encoded by HMPREF1035_RS02500.

D-Arginine and D-ornithine metabolism
- 2,4-Diaminopentanoate + Water + Nicotinamide adenine dinucleotide <-> 2-Amino-4-oxopentanoate + proton + Nicotinamide adenine dinucleotide - reduced + Ammonium in the cytosol. D-threo-2,4-diaminopentanoate:NAD+ oxidoreductase (deaminating), encoded by WP_004693807.1.
- 2,4-Diaminopentanoate + Water + Nicotinamide adenine dinucleotide phosphate <-> 2-Amino-4-oxopentanoate + proton + Nicotinamide adenine dinucleotide phosphate - reduced + Ammonium in the cytosol. D-threo-2,4-diaminopentanoate:NADP+ oxidoreductase(phosphorylating), encoded by WP_004693807.1.

Others
- ATP + Dephospho-CoA + proton <-> Adenine + 2-(5-triphosphoribosyl)-3-dephospho-CoA in the cytosol. triphosphoribosyl-dephospho-CoA synthase, encoded by HMPREF1035_RS08530 or upp [WP_004696164.1] or HMPREF1035_RS09285 or WP_004693769.1.

Bile acid synthesis
- Nicotinamide adenine dinucleotide + 5beta-cholestane-3alpha,7alpha,26-triol <-> proton + Nicotinamide adenine dinucleotide - reduced + 3alpha,7alpha-dihydroxy-5beta-cholestan-26-al in the cytosol. Alcohol Dehydrogenase Bile Acid Biosynthesis, encoded by WP_004694970.1 or HMPREF1035_RS05205.